Valine, leucine and isoleucine degradation in Yersinia pestis (strain Pestoides F)
Subsystem of Path2Models BMID000000141510, a genome-scale metabolic model of Yersinia pestis (strain Pestoides F). It holds 18 reactions and 16 genes.
The model assigns no subsystems; reactions are grouped by the KEGG pathway of their KEGG reaction, so a group may be only a fragment of its pathway. Arrows are two-way because the pipeline did not curate directions.

- H(+) + CoA + (3S)-3-hydroxy-3-methylglutaryl-CoA(5-) ⇌ acetoacetyl-CoA(4-) + H2O + acetyl-CoA(4-) in the intracellular. acetyl-CoA:acetoacetyl-CoA C-acetyltransferase (thioester-hydrolysing, carboxymethyl-forming) (EC 2.3.3.10, 4.1.3.5), encoded by YPDSF_1517.
- CoA + 2-methylacetoacetyl-CoA(4-) ⇌ acetyl-CoA(4-) + propionyl-CoA(4-) in the intracellular. acetyl-CoA:propanoyl-CoA 2-C-acetyltransferase (EC 2.3.1.16, 2.3.1.9), encoded by YPDSF_2014 or YPDSF_3387.
- CoA + NAD(+) + (S)-methylmalonate semialdehyde ⇌ NADH(2-) + CO(2) + propionyl-CoA(4-) in the intracellular. (S)-Methylmalonate semialdehyde:NAD+ oxidoreductase (CoA-propanoylating) (EC 1.2.1.27), encoded by YPDSF_2677.
- 2 H(+) + (S)-3-methyl-2-oxovalerate + Thiamine diphosphate ⇌ CO(2) + 2-Methyl-1-hydroxybutyl-TPP in the intracellular. R07603 (EC 1.2.4.4), encoded by YPDSF_2938 or YPDSF_3529.
- H(+) + [Dihydrolipoyllysine-residue (2-methylpropanoyl)transferase] S-(2-methylbutanoyl)dihydrolipoyllysine + Thiamine diphosphate ⇌ 2-Methyl-1-hydroxybutyl-TPP + Enzyme N6-(lipoyl)lysine in the intracellular. R07604 (EC 1.2.4.4), encoded by YPDSF_2938 or YPDSF_3529.
- H(+) + NADH(2-) + Enzyme N6-(lipoyl)lysine ⇌ dihydrolipoylprotein + NAD(+) in the intracellular. enzyme N6-(dihydrolipoyl)lysine:NAD+ oxidoreductase (EC 1.8.1.4), encoded by YPDSF_2938 or YPDSF_3529 or YPDSF_2583 or YPDSF_2584 or YPDSF_2935 or YPDSF_2936.
- dihydrolipoylprotein + 2-methylbutanoyl-CoA ⇌ CoA + [Dihydrolipoyllysine-residue (2-methylpropanoyl)transferase] S-(2-methylbutanoyl)dihydrolipoyllysine in the intracellular. (S)-2-methylbutanoyl-CoA:enzyme N6-(dihydrolipoyl)lysine S-(2-methylbutanoyl)transferase (EC 2.3.1.168), encoded by YPDSF_2938 or YPDSF_3529.
- 3-hydroxy-2-isobutyrate + NAD(+) ⇌ H(+) + NADH(2-) + (S)-methylmalonate semialdehyde in the intracellular. 3-Hydroxy-2-methylpropanoate:NAD+ oxidoreductase (EC 1.1.1.31, 1.1.1.35), encoded by YPDSF_2013 or YPDSF_3386 or YPDSF_0255.
- H(+) + NADH(2-) + 2-methylacetoacetyl-CoA(4-) ⇌ (2S,3S)-3-hydroxy-2-methylbutanoyl-CoA(4-) + NAD(+) in the intracellular. (2S,3S)-3-hydroxy-2-methylbutanoyl-CoA:NAD+ oxidoreductase (EC 1.1.1.178, 1.1.1.35), encoded by YPDSF_2013 or YPDSF_3386.
- H2O + 2-methylbut-2-enoyl-CoA ⇌ (2S,3S)-3-hydroxy-2-methylbutanoyl-CoA(4-) in the intracellular. (2S,3S)-3-Hydroxy-2-methylbutanoyl-CoA hydro-liase (EC 4.2.1.17), encoded by YPDSF_2013 or YPDSF_3386.
- H(+) + NADH(2-) + NH4(+) + 4-methyl-2-oxopentanoate ⇌ L-leucine zwitterion + H2O + NAD(+) in the intracellular. L-leucine:NAD+ oxidoreductase (deaminating) (EC 1.4.1.9), encoded by YPDSF_3511.
- 4-methyl-2-oxopentanoate + L-glutamate ⇌ L-leucine zwitterion + 2-oxoglutarate in the intracellular. L-Leucine:2-oxoglutarate aminotransferase (EC 2.6.1.42, 2.6.1.6, 2.6.1.67), encoded by YPDSF_3511.
- 3-methyl-2-oxobutanoate + L-glutamate ⇌ L-valine zwitterion + 2-oxoglutarate in the intracellular. L-Valine:2-oxoglutarate aminotransferase (EC 2.6.1.42, 2.6.1.6), encoded by YPDSF_3511 or YPDSF_0015 or YPDSF_1967.
- 2-oxoglutarate + L-isoleucine zwitterion ⇌ (S)-3-methyl-2-oxovalerate + L-glutamate in the intracellular. L-Isoleucine:2-oxoglutarate aminotransferase (EC 2.6.1.42, 2.6.1.67), encoded by YPDSF_3511.
- H2O + L-isoleucine zwitterion + dioxygen ⇌ NH4(+) + hydrogen peroxide + (S)-3-methyl-2-oxovalerate in the intracellular. L-Isoleucine:oxygen oxidoreductase (deaminating) (EC 1.4.3.2), encoded by YPDSF_3511.
- H(+) + NADH(2-) + NH4(+) + 3-methyl-2-oxobutanoate ⇌ L-valine zwitterion + H2O + NAD(+) in the intracellular. L-Valine:NAD+ oxidoreductase(deaminating) (EC 1.4.1.23, 1.4.1.9), encoded by YPDSF_0015 or YPDSF_1967 or YPDSF_3511.
- H2O + 3-methylbut-2-enoyl-CoA ⇌ 3-hydroxyisovaleryl-CoA in the intracellular. 3-Hydroxyisopentyl-CoA hydro-lyase (EC 4.2.1.17), encoded by YPDSF_2013 or YPDSF_3386.
- H2O + methacrylyl-CoA ⇌ (S)-3-hydroxyisobutyryl-CoA in the intracellular. (S)-3-Hydroxyisobutyryl-CoA hydro-lyase (EC 4.2.1.17), encoded by YPDSF_2013 or YPDSF_3386.